Fluorobenzoate degradation in Escherichia coli DEC4B
Subsystem of AGORA2 Escherichia coli DEC4B, a genome-scale metabolic model of Escherichia coli DEC4B, version 2.01. It holds 3 reactions and 1 gene.

- 3-Fluorocyclohexadiene-cis,cis-1,2-diol-1-carboxylate + Nicotinamide adenine dinucleotide => 3-Fluorocatechol + Carbon dioxide + Nicotinamide adenine dinucleotide - reduced in the cytosol. 3-fluorocyclohexadiene-cis,cis-1,2-diol-1-carboxylate:NAD+oxidoreductase (decarboxylating), encoded by WP_000347633.1.
- 4-Fluorocyclohexadiene-cis,cis-1,2-diol-1-carboxylate + Nicotinamide adenine dinucleotide <=> 4-Fluorocatechol + Carbon dioxide + Nicotinamide adenine dinucleotide - reduced in the cytosol. 4-fluorocyclohexadiene-cis,cis-1,2-diol-1-carboxylate:NAD+oxidoreductase (decarboxylating), encoded by WP_000347633.1.
- 5-Fluorocyclohexadiene-cis,cis-1,2-diol-1-carboxylate + Nicotinamide adenine dinucleotide <=> 4-Fluorocatechol + Carbon dioxide + Nicotinamide adenine dinucleotide - reduced in the cytosol. 5-Fluorocyclohexadiene-cis,cis-1,2-diol-1-carboxylate:NAD+oxidoreductase (decarboxylating), encoded by WP_000347633.1.